One subsystem of Lactobacillus ruminis DPC 6832 (Tjmoutinho/Lactobacillus), a genome-scale metabolic model of Ligilactobacillus ruminis DPC 6832: 3 reactions and 5 genes.
The model file names no subsystems; reactions are grouped by the subsystem or pathway that their identifiers have in BiGG, VMH, KEGG or MetaCyc, so a group may be only a fragment of its pathway.

- NAD + Glycerol <-> NADH + H+ + Glycerone in the cytosol. glycerol:NAD+ 2-oxidoreductase (EC 1.1.1.6), encoded by 1402208_._3_._peg_._1252 or 1402208_._3_._peg_._1252.
- ATP + Glycerone <-> ADP + H+ + Glycerone-phosphate in the cytosol. ATP:glycerone phosphotransferase (EC 2.7.1.29), encoded by 1402208_._3_._peg_._472.
- NAD + Glycerol <-> NADH + H+ + D-Glyceraldehyde in the cytosol. Glycerol:NAD+ oxidoreductase (EC 1.1.1.-, 1.1.1.1, 1.1.1.21), encoded by 1402208_._3_._peg_._1360 or 1402208_._3_._peg_._1621 or 1402208_._3_._peg_._196.

Genes: 1402208_._3_._peg_._1252, 1402208_._3_._peg_._1360, 1402208_._3_._peg_._1621, 1402208_._3_._peg_._196, 1402208_._3_._peg_._472

Subsystem: Glycerolipid metabolism